292800.0 (lanl/friendlyNets): Propanoate metabolism
Organism: Flavonifractor plautii
4 reactions and 12 genes.
The model file names no subsystems; reactions are grouped by the subsystem or pathway that their identifiers have in BiGG, VMH, KEGG or MetaCyc, so a group may be only a fragment of its pathway.

reaction | equation | compartment | EC | gene rule | PMID
rxn04794_c0: propanoyl-CoA:formate C-propanoyltransferase | 2-Oxobutyrate + CoA ⇌ Formate + Propionyl-CoA | cytosol | 2.3.1.-, 2.3.1.54 | UQT49250.1 | -
rxn01710_c0: Propane-1,3-diol:NAD+ 1-oxidoreductase | Propanal + NADH + H+ ⇌ Optal + NAD | cytosol | 1.1.1.1, 1.1.1.202 | UQT48716.1 or UQT48715.1 or UQT50119.1 or UQT48714.1 or UQT49029.1 | -
rxn00990_c0: Acetoacetyl-CoA:acetate CoA-transferase | Acetate + Acetoacetyl-CoA ⇌ Acetyl-CoA + Acetoacetate | cytosol | 2.8.3.-, 2.8.3.8 | UQT50110.1 or UQT49731.1 or UQT50109.1 or UQT50126.1 or UQT50661.1 or UQT49537.1 | -
rxn14178_c0: 2-oxobutanoate:ferredoxin 2-oxidoreductase (CoA-propanoylating) | CoA + 2-Oxobutyrate + 2 Oxidizedferredoxin → CO2 + H+ + Propionyl-CoA + 2 Reducedferredoxin | cytosol | 1.2.7.1, 1.2.7.2 | - | -

Genes: UQT49250.1, UQT48716.1, UQT48715.1, UQT50119.1, UQT48714.1, UQT49029.1, UQT50110.1, UQT49731.1, UQT50109.1, UQT50126.1, UQT50661.1, UQT49537.1